output_orthofinder_from_ec042 (PaulineGHG/aucomana): inosine 5'-phosphate degradation
Organism: an organism or community that the file does not name
4 reactions and 9 genes.

reaction | equation | compartment | EC | gene rule | PMID
inosine-5'-monophosphate dehydrogenase | NAD+ + IMP + H2O <-> XMP + NADH + H+ | cytosol | - | SF2554 | -
5'-nucleotidase | XMP + H2O -> xanthosine + phosphate | cytosol | - | (SF4405) or (SF0425) or (SF2367) or (SF2767) | -
purine nucleoside phosphorylase | xanthosine + phosphate -> xanthine + α-D-ribose-1-phosphate | cytosol | - | SF4416 | -
xanthine dehydrogenase | xanthine + H2O + NAD+ <-> urate + NADH + H+ | cytosol | - | (SF2870) or (SF2869) or (SF2868) | -

Genes: SF2554, SF2870, SF2869, SF2868, SF4416, SF4405, SF0425, SF2367, SF2767